1496.3126.PATRIC.KEGGprot.bhi (csbl/cdifficile_diet_interactions): beta-Alanine metabolism
Organism: an organism or community that the file does not name
4 reactions and 4 genes.
The model file names no subsystems; reactions are grouped by the subsystem or pathway that their identifiers have in BiGG, VMH, KEGG or MetaCyc, so a group may be only a fragment of its pathway.
Identifiers like psyt:DSAG12_01122 are KEGG genes, often of other species, which seem to stand in for this genome's matching genes.

1. Propanoyl-Coa:(Acceptor) 2,3-Oxidoreductase, EC 1.3.99.3
   Acrylyl-CoA + FADH2 => FAD + Propionyl-CoA  (cytosol)
   Genes: psyt:DSAG12_01122

2. 3-aminopropanal:NAD+ oxidoreductase, EC 1.2.1.-, 1.2.1.19, 1.2.1.3
   3-Aminopropanal + H2O + NAD <=> NADH + 2 H+ + beta-Alanine  (cytosol)
   Genes: cdc:CD196_2070

3. Pantoate:Beta-Alanine Ligase (Amp-Forming), EC 6.3.2.1
   beta-Alanine + Pantoate + ATP => PAN + PPi + AMP + 2 H+  (cytosol)
   Genes: cdc:CD196_1384

4. 3-Aminopropanoate:2-oxoglutarate aminotransferase, EC 2.6.1.19, 2.6.1.55
   2-Oxoglutarate + beta-Alanine <=> L-Glutamate + 3-Oxopropanoate  (cytosol)
   Genes: cdf:CD630_21580